Phosphatidylethanolamine Biosynthesis PE(18:4(6Z,9Z,12Z,15Z)/24:0) (SMP0015401, PW016273)

Organism: Homo sapiens
Category: Metabolite Pathway / Metabolic

Description:
Phosphatidylethanolamines (PE) are a class of phospholipids that incorporate a phosphoric acid headgroup into a diacylglycerol backbone. They are the second most abundant phospholipid in eukaryotic cell membranes, and contrary to phosphatidylcholine, it is concentrated with phosphatidylserine in the cell membrane's inner leaflet. In Homo sapiens, there exist two phosphatidylethanolamine biosynthesis pathways. In the visualization, all enzymes that are dark green in colour are membrane-localized. The first pathway synthesizes phosphatidylethanolamine from ethanolamine via the Kennedy pathway. First, the cytosol-localized enzyme choline/ethanolamine kinase catalyzes the conversion of choline into phosphocholine. Second, choline-phosphate cytidylyltransferase, localized to the endoplasmic reticulum membrane, catalyzes the conversion of phosphocholine to CDP-choline. Last, choline/ethanolaminephosphotransferase catalyzes phosphatidylcholine biosynthesis from CDP-choline. It requires either magnesium or manganese ions as cofactors. Phosphatidylethanolamine is also synthesized from phosphatidylserine at the mitochondrial inner membrane by phosphatidylserine decarboxylase. Phosphatidylserine, itself, is synthesized using a base-exchange reaction with phosphatidylcholine. This reaction is catalyzed by phosphatidylserine synthase which is located in the endoplasmic reticulum membrane.

Proteins:
Phosphatidylserine synthase 1 (PTDSS1, P48651); Phosphatidylserine decarboxylase proenzyme (PISD, Q9UG56); Ethanolamine-phosphate cytidylyltransferase (PCYT2, Q99447); Choline/ethanolaminephosphotransferase 1 (CEPT1, Q9Y6K0); Choline kinase alpha (CHKA, P35790)

Metabolites:
Adenosine diphosphate; Adenosine triphosphate; CDP-Ethanolamine; Carbon dioxide; Choline; Cytidine monophosphate; Cytidine triphosphate; DG(18:4(6Z,9Z,12Z,15Z)/24:0/0:0); Ethanolamine; Hydrogen Ion; L-Serine; O-Phosphoethanolamine; PC(18:4(6Z,9Z,12Z,15Z)/24:0); PE(18:4(6Z,9Z,12Z,15Z)/24:0); PS(18:4(6Z,9Z,12Z,15Z)/24:0); Pyrophosphate

Reactions:
1. L-Serine + PC(18:4(6Z,9Z,12Z,15Z)/24:0) => PS(18:4(6Z,9Z,12Z,15Z)/24:0) + Choline; enzyme: Phosphatidylserine synthase 1 (PTDSS1); EC 2.7.8.-
2. PS(18:4(6Z,9Z,12Z,15Z)/24:0) => PE(18:4(6Z,9Z,12Z,15Z)/24:0) + Carbon dioxide; enzyme: Phosphatidylserine decarboxylase proenzyme (PISD)
3. Ethanolamine + Adenosine triphosphate => Adenosine diphosphate + Hydrogen Ion + O-Phosphoethanolamine; enzyme: Choline kinase alpha (CHKA); EC 2.7.1.82
4. Cytidine triphosphate + O-Phosphoethanolamine => CDP-Ethanolamine + Pyrophosphate; enzyme: Ethanolamine-phosphate cytidylyltransferase (PCYT2); EC 2.7.7.14
5. CDP-Ethanolamine + DG(18:4(6Z,9Z,12Z,15Z)/24:0/0:0) => Cytidine monophosphate + PE(18:4(6Z,9Z,12Z,15Z)/24:0); enzyme: Choline/ethanolaminephosphotransferase 1 (CEPT1)

Linked pathways:
Phosphatidylcholine Biosynthesis via PC(18:4(6Z,9Z,12Z,15Z)/24:0)

References:
PMID 22791820, PMID 10893425, PMID 19915674, PMID 1618328, PMID 16554811, PMID 15489334, PMID 9083101, PMID 14702039